HOT1A3_Union_nogap_model_SEED_model (wosnat/HOT1A3-model): Polyketide sugar unit biosynthesis
Organism: an organism or community that the file does not name
4 reactions and 4 genes.
The model file names no subsystems; reactions are grouped by the subsystem or pathway that their identifiers have in BiGG, VMH, KEGG or MetaCyc, so a group may be only a fragment of its pathway.

1. 4 6 Dideoxy 4 oxo dTDP D glucose 2 3 hydro lyase dTDP 3 4 dioxo 2 6 dideoxy D glucose forming, EC 4.2.1.-, 4.2.1.159
   dTDP-4-oxo-6-deoxy-D-glucose ⇌ H2O + dTDP-3,4-dioxo-2,6-dideoxy-D-glucose  (cytosol_0)
   Genes: ACZ81_RS00075

2. S adenosyl L methionine dTDP 4 oxo 2 6 dideoxy L mannose 3 C methyltransferase, EC 2.1.1.-
   S-Adenosyl-L-methionine + dTDP-4-oxo-2,6-dideoxy-L-mannose ⇌ S-Adenosyl-homocysteine + H+ + dTDP-3-methyl-4-oxo-2,6-dideoxy-L-glucose  (cytosol_0)
   Genes: ACZ81_RS13490 or ACZ81_RS08365

3. rxn04290, EC 4.2.1.-
   dTDP-4-oxo-6-deoxy-D-glucose ⇌ H2O + H+ + dTDP 1-ester with (6R)-5,6-dihydro-4-hydroxy-6-methyl-5-oxo-2H-pyran  (cytosol_0)
   Genes: ACZ81_RS00075

4. dTDP-4-amino-4,6-dideoxy-D-glucose ammonia-lyase(dTDP-3-oxo-4,6-dideoxy-D-glucose-forming), EC 4.3.1.-
   dTDP-4-amino-4,6-dideoxy-D-glucose ⇌ NH3 + dTDP-3-oxo-4,6-dideoxy-D-glucose  (cytosol_0)
   Genes: ACZ81_RS11375